Nucleotide metabolism - Brugia malayi (filaria)
KEGG pathway bmy01232
Organism: Brugia malayi (filaria) (Eukaryotes > Animals > other Ecdysozoa > Nematodes)
Projected from a reference pathway through KEGG orthologs, so not all of it need apply to this organism.
Only part of this genome's gene assignments is listed here.
Class: Pathway map

Deoxyribonucleotide biosynthesis, ADP/GDP/CDP/UDP => dATP/dGTP/dCTP/dUTP (module M00053, complete in this genome)
1. ADP => dADP. dADP + Thioredoxin disulfide + H2O <=> Thioredoxin + ADP (R02017, EC 1.17.4.1). Catalysed by ribonucleoside-diphosphate reductase subunit M1: Bma-rnr-1 (BM_BM13811); ribonucleoside-diphosphate reductase subunit M2: Bma-rnr-2 (BM_BM13873).
2. dADP <=> dATP. ATP + dADP <=> ADP + dATP (R01137, EC 2.7.4.6). Catalysed by nucleoside-diphosphate kinase: Bma-ndk-1 (BM_BM13781), Bm8255 (BM_BM8255).
3. New starting compound: GDP => dGDP. dGDP + Thioredoxin disulfide + H2O <=> GDP + Thioredoxin (R02019, EC 1.17.4.1). Catalysed by ribonucleoside-diphosphate reductase subunit M1: Bma-rnr-1; ribonucleoside-diphosphate reductase subunit M2: Bma-rnr-2.
4. dGDP <=> dGTP. ATP + dGDP <=> ADP + dGTP (R01857, EC 2.7.4.6). Catalysed by nucleoside-diphosphate kinase: Bma-ndk-1, Bm8255.
5. New starting compound: CDP => dCDP. dCDP + Thioredoxin disulfide + H2O <=> Thioredoxin + CDP (R02024, EC 1.17.4.1). Catalysed by ribonucleoside-diphosphate reductase subunit M1: Bma-rnr-1; ribonucleoside-diphosphate reductase subunit M2: Bma-rnr-2.
6. dCDP <=> dCTP. ATP + dCDP <=> ADP + dCTP (R02326, EC 2.7.4.6). Catalysed by nucleoside-diphosphate kinase: Bma-ndk-1, Bm8255.
7. New starting compound: UDP <=> dUDP. dUDP + Thioredoxin disulfide + H2O <=> Thioredoxin + UDP (R02018, EC 1.17.4.1). Catalysed by ribonucleoside-diphosphate reductase subunit M1: Bma-rnr-1; ribonucleoside-diphosphate reductase subunit M2: Bma-rnr-2.
8. dUDP <=> dUTP. ATP + dUDP <=> ADP + dUTP (R02331, EC 2.7.4.6). Catalysed by nucleoside-diphosphate kinase: Bma-ndk-1, Bm8255.

Pyrimidine ribonucleotide biosynthesis, UMP => UDP/UTP,CDP/CTP (module M00052, complete in this genome)
1. UMP <=> UDP. ATP + UMP <=> ADP + UDP (R00158, EC 2.7.4.14). Catalysed by UMP-CMP kinase: Bm3965 (BM_BM3965).
2. UDP <=> UTP. ATP + UDP <=> ADP + UTP (R00156, EC 2.7.4.6). Catalysed by nucleoside-diphosphate kinase: Bma-ndk-1, Bm8255.
3. UTP => CTP. ATP + UTP + Ammonia <=> ADP + Orthophosphate + CTP (R00571, EC 6.3.4.2). Catalysed by CTP synthase: Bma-ctps-1 (BM_BM13944). Alternatively: ATP + UTP + L-Glutamine + H2O <=> ADP + Orthophosphate + CTP + L-Glutamate (R00573, EC 6.3.4.2). Catalysed by CTP synthase: Bma-ctps-1.
4. CTP <=> CDP. ATP + CDP <=> ADP + CTP (R00570, EC 2.7.4.6). Catalysed by nucleoside-diphosphate kinase: Bma-ndk-1, Bm8255.

Adenine ribonucleotide biosynthesis, IMP => ADP,ATP (module M00049, complete in this genome)
1. IMP => N6-(1,2-Dicarboxyethyl)-AMP. GTP + IMP + L-Aspartate <=> GDP + Orthophosphate + N6-(1,2-Dicarboxyethyl)-AMP (R01135, EC 6.3.4.4). Catalysed by adenylosuccinate synthase: Bma-adss-1 (BM_BM13838).
2. N6-(1,2-Dicarboxyethyl)-AMP => AMP. N6-(1,2-Dicarboxyethyl)-AMP <=> Fumarate + AMP (R01083, EC 4.3.2.2). Catalysed by adenylosuccinate lyase: Bma-adsl-1 (BM_BM13967).
3. AMP <=> ADP. ATP + AMP <=> 2 ADP (R00127, EC 2.7.4.3). Catalysed by adenylate kinase: Bm11432 (BM_BM11432).
4. ADP <=> ATP. ATP + NDP <=> ADP + Nucleoside triphosphate (R00331, EC 2.7.4.6). Catalysed by nucleoside-diphosphate kinase: Bma-ndk-1, Bm8255.

Pyrimidine deoxyribonucleotide biosynthesis, UDP => dTTP (module M00938, partly present)
1. UDP <=> dUDP. Reaction R02018 (Bma-rnr-1, Bma-rnr-2), as in step 7 of module M00053.
2. dUDP <=> dUTP. Reaction R02331 (Bma-ndk-1, Bm8255), as in step 8 of module M00053.
3. dUTP => dUMP. dUTP + H2O <=> dUMP + Diphosphate (R02100, EC 3.6.1.23). Catalysed by dUTP diphosphatase: Bma-dut-1 (BM_BM4846).
4. dUMP => dTMP. Reaction R02101 or R06613.
5. dTMP => dTDP. ATP + dTMP <=> ADP + dTDP (R02094, EC 2.7.4.9). Catalysed by dTMP kinase: Bma-dtmk-1 (BM_BM15).
6. dTDP <=> dTTP. ATP + dTDP <=> ADP + dTTP (R02093, EC 2.7.4.6). Catalysed by nucleoside-diphosphate kinase: Bma-ndk-1, Bm8255.

Adenine ribonucleotide degradation, AMP => Urate (module M00958, partly present)
1. AMP => IMP. AMP + H2O <=> IMP + Ammonia (R00181, EC 3.5.4.6). Catalysed by AMP deaminase: Bma-ampd-1 (BM_BM2591).
2. IMP => Inosine. IMP + H2O <=> Inosine + Orthophosphate (R01126, EC 3.1.3.5). Catalysed by 5'-nucleotidase: Bm16934 (BM_BM16934), Bm7091 (BM_BM7091).
3. From the substrate of step 1: AMP => Adenosine. AMP + H2O <=> Adenosine + Orthophosphate (R00183, EC 3.1.3.5). Catalysed by 5'-nucleotidase: Bm16934, Bm7091.
4. Adenosine => Inosine. Adenosine + H2O <=> Inosine + Ammonia (R01560, EC 3.5.4.4). Catalysed by adenosine deaminase: Bm2023 (BM_BM2023).
5. Inosine <=> Hypoxanthine. Inosine + Orthophosphate <=> Hypoxanthine + alpha-D-Ribose 1-phosphate (R01863, EC 2.4.2.1). Catalysed by purine-nucleoside phosphorylase: Bm4756 (BM_BM4756).
6. Hypoxanthine => Xanthine. Reaction R01768 or R01769.
7. Xanthine => Urate. Reaction R02103 or R02107.

Guanine ribonucleotide biosynthesis, IMP => GDP,GTP (module M00050, partly present)
1. IMP => Xanthosine 5'-phosphate. IMP + NAD+ + H2O <=> Xanthosine 5'-phosphate + NADH + H+ (R01130, EC 1.1.1.205). Catalysed by IMP dehydrogenase: Bm5924 (BM_BM5924).
2. Xanthosine 5'-phosphate => GMP. Reaction R01230 or R01231.
3. GMP <=> GDP. ATP + GMP <=> ADP + GDP (R00332, EC 2.7.4.8). Catalysed by guanylate kinase: Bma-guk-1 (BM_BM5510).
4. GDP <=> GTP. ATP + GDP <=> ADP + GTP (R00330, EC 2.7.4.6). Catalysed by nucleoside-diphosphate kinase: Bma-ndk-1, Bm8255.

Guanine ribonucleotide degradation, GMP => Urate (module M00959, partly present)
1. GMP => Guanosine. GMP + H2O <=> Guanosine + Orthophosphate (R01227, EC 3.1.3.5). Catalysed by 5'-nucleotidase: Bm16934, Bm7091.
2. Guanosine <=> Guanine. Guanosine + Orthophosphate <=> Guanine + alpha-D-Ribose 1-phosphate (R02147, EC 2.4.2.1). Catalysed by purine-nucleoside phosphorylase: Bm4756.
3. Guanine => Xanthine. Reaction R01676.
4. Xanthine => Urate. Reaction R02103 or R02107.

Further reactions
- Adenine <=> AMP. AMP + Diphosphate <=> Adenine + 5-Phospho-alpha-D-ribose 1-diphosphate (R00190, EC 2.4.2.7). Catalysed by adenine phosphoribosyltransferase: Bm13892 (BM_BM13892).
- GDP => GMP. GDP + H2O <=> GMP + Orthophosphate (R00328, EC 3.6.1.6). Catalysed by soluble calcium-activated nucleotidase 1: Bma-apy-1 (BM_BM3194).
- GMP => IMP. IMP + Ammonia + NADP+ <=> GMP + NADPH + H+ (R01134, EC 1.7.1.7). Catalysed by GMP reductase: Bm3759 (BM_BM3759).
- dGMP => Deoxyguanosine. dGMP + H2O <=> Deoxyguanosine + Orthophosphate (R01968, EC 3.1.3.5, 3.1.3.89). Catalysed by 5'-nucleotidase: Bm16934, Bm7091; 5'-deoxynucleotidase: Bm4114 (BM_BM4114).
- Deoxyguanosine <=> Guanine. Deoxyguanosine + Orthophosphate <=> Guanine + 2-Deoxy-D-ribose 1-phosphate (R01969, EC 2.4.2.1). Catalysed by purine-nucleoside phosphorylase: Bm4756.
- dGMP <=> dGDP. ATP + dGMP <=> ADP + dGDP (R02090, EC 2.7.4.8). Catalysed by guanylate kinase: Bma-guk-1.
- UMP => Uridine. UMP + H2O <=> Uridine + Orthophosphate (R00963, EC 3.1.3.5). Catalysed by 5'-nucleotidase: Bm16934, Bm7091.
- Uridine => UMP. ATP + Uridine <=> ADP + UMP (R00964, EC 2.7.1.48). Catalysed by uridine kinase: Bm1677 (BM_BM1677), Bm3445 (BM_BM3445).
- Uridine => UMP. GTP + Uridine <=> GDP + UMP (R00968, EC 2.7.1.48). Catalysed by uridine kinase: Bm1677, Bm3445.
- CMP => Cytidine. CMP + H2O <=> Cytidine + Orthophosphate (R00511, EC 3.1.3.5, 3.1.3.91). Catalysed by 5'-nucleotidase: Bm16934, Bm7091; 7-methylguanosine nucleotidase: Bm11173 (BM_BM11173).
- Cytidine => CMP. ATP + Cytidine <=> ADP + CMP (R00513, EC 2.7.1.48). Catalysed by uridine kinase: Bm1677, Bm3445.
- CMP <=> CDP. ATP + CMP <=> ADP + CDP (R00512, EC 2.7.4.14). Catalysed by UMP-CMP kinase: Bm3965.
- Cytidine => CMP. GTP + Cytidine <=> GDP + CMP (R00517, EC 2.7.1.48). Catalysed by uridine kinase: Bm1677, Bm3445.
- dCMP => dUMP. dCMP + H2O <=> dUMP + Ammonia (R01663, EC 3.5.4.12). Catalysed by dCMP deaminase: Bm7516 (BM_BM7516).
- dUMP => dUDP. ATP + dUMP <=> ADP + dUDP (R02098, EC 2.7.4.9). Catalysed by dTMP kinase: Bma-dtmk-1.
- dUMP => Deoxyuridine. dUMP + H2O <=> Deoxyuridine + Orthophosphate (R02102, EC 3.1.3.5, 3.1.3.89). Catalysed by 5'-nucleotidase: Bm16934, Bm7091; 5'-deoxynucleotidase: Bm4114.
- dCMP => Deoxycytidine. dCMP + H2O <=> Deoxycytidine + Orthophosphate (R01664, EC 3.1.3.5, 3.1.3.89). Catalysed by 5'-nucleotidase: Bm16934, Bm7091; 5'-deoxynucleotidase: Bm4114.
- dCMP <=> dCDP. ATP + dCMP <=> ADP + dCDP (R01665, EC 2.7.4.14). Catalysed by UMP-CMP kinase: Bm3965.
- dTMP => Thymidine. dTMP + H2O <=> Thymidine + Orthophosphate (R01569, EC 3.1.3.5, 3.1.3.89). Catalysed by 5'-nucleotidase: Bm16934, Bm7091; 5'-deoxynucleotidase: Bm4114.
- Adenosine <=> AMP. ATP + Adenosine <=> ADP + AMP (R00185, EC 2.7.1.20). Catalysed by adenosine kinase: Bm13992 (BM_BM13992).
- Adenosine <=> Adenine. Adenosine + Orthophosphate <=> Adenine + alpha-D-Ribose 1-phosphate (R01561, EC 2.4.2.1). Catalysed by purine-nucleoside phosphorylase: Bm4756.
- Xanthosine 5'-phosphate => Xanthosine. Xanthosine 5'-phosphate + H2O <=> Xanthosine + Orthophosphate (R02719, EC 3.1.3.5). Catalysed by 5'-nucleotidase: Bm16934, Bm7091.
- Xanthosine <=> Xanthine. Xanthosine + Orthophosphate <=> Xanthine + alpha-D-Ribose 1-phosphate (R02297, EC 2.4.2.1). Catalysed by purine-nucleoside phosphorylase: Bm4756.
- XTP => Xanthosine 5'-phosphate. XTP + H2O <=> Xanthosine 5'-phosphate + Diphosphate (R02720, EC 3.6.1.66). Catalysed by XTP/dITP diphosphohydrolase: Bma-hap-1 (BM_BM14031).
- dIDP <=> dITP. ATP + dIDP <=> ADP + dITP (R03530, EC 2.7.4.6). Catalysed by nucleoside-diphosphate kinase: Bma-ndk-1, Bm8255.
- dITP => 2'-Deoxyinosine 5'-phosphate. dITP + H2O <=> 2'-Deoxyinosine 5'-phosphate + Diphosphate (R03531, EC 3.6.1.66). Catalysed by XTP/dITP diphosphohydrolase: Bma-hap-1.
- 2'-Deoxyinosine 5'-phosphate => Deoxyinosine. 2'-Deoxyinosine 5'-phosphate + H2O <=> Deoxyinosine + Orthophosphate (R12958, EC 3.1.3.5, 3.1.3.89). Catalysed by 5'-nucleotidase: Bm16934, Bm7091; 5'-deoxynucleotidase: Bm4114.
- Deoxyinosine <=> Hypoxanthine. Deoxyinosine + Orthophosphate <=> Hypoxanthine + 2-Deoxy-D-ribose 1-phosphate (R02748, EC 2.4.2.1). Catalysed by purine-nucleoside phosphorylase: Bm4756.
- IDP <=> ITP. ATP + IDP <=> ADP + ITP (R00722, EC 2.7.4.6). Catalysed by nucleoside-diphosphate kinase: Bma-ndk-1, Bm8255.
- IDP => IMP. IDP + H2O <=> IMP + Orthophosphate (R00961, EC 3.6.1.6). Catalysed by soluble calcium-activated nucleotidase 1: Bma-apy-1.
- dAMP <=> dADP. ATP + dAMP <=> ADP + dADP (R01547, EC 2.7.4.3). Catalysed by adenylate kinase: Bm11432.
- dAMP => Deoxyadenosine. dAMP + H2O <=> Deoxyadenosine + Orthophosphate (R02088, EC 3.1.3.5, 3.1.3.89). Catalysed by 5'-nucleotidase: Bm16934, Bm7091; 5'-deoxynucleotidase: Bm4114.
- Deoxyadenosine => Deoxyinosine. Deoxyadenosine + H2O <=> Deoxyinosine + Ammonia (R02556, EC 3.5.4.4). Catalysed by adenosine deaminase: Bm2023.
- Deoxyadenosine <=> Adenine. Deoxyadenosine + Orthophosphate <=> Adenine + 2-Deoxy-D-ribose 1-phosphate (R02557, EC 2.4.2.1). Catalysed by purine-nucleoside phosphorylase: Bm4756.

Modules complete in this genome
- Adenine ribonucleotide biosynthesis, IMP => ADP,ATP (M00049)
- Pyrimidine ribonucleotide biosynthesis, UMP => UDP/UTP,CDP/CTP (M00052)
- Deoxyribonucleotide biosynthesis, ADP/GDP/CDP/UDP => dATP/dGTP/dCTP/dUTP (M00053)
